Phosphotransferase system (PTS) - Thermoanaerobacter sp. RKWS2
KEGG pathway thez02060
Organism: Thermoanaerobacter sp. RKWS2 (Prokaryotes > Bacteria > Clostridia > Thermoanaerobacter)
Genes are placed on KEGG's reference pathway by orthology. The organism may not use every step.
Only part of this genome's gene assignments is listed here.
Class: Environmental Information Processing > Membrane transport

The phosphoenolpyruvate (PEP)-dependent phosphotransferase system (PTS) is a major mechanism used by bacteria for uptake of carbohydrates, particularly hexoses, hexitols, and disaccharides, where the source of energy is from PEP. The PTS consists of two general components, enzyme I (EI) and histidine phosphocarrier protein (HPr), and of membrane-bound sugar specific permeases (enzymes II). Each enzyme II (EII) complex consists of one or two hydrophobic integral membrane domains (domains C and D) and two hydrophilic domains (domains A and B). EII complexes may exist as distinct proteins or as a single multidomain protein. The PTS catalyzes the uptake of carbohydrates and their conversion into their respective phosphoesters during transport. There are four successive phosphoryl transfers in the PTS. Initial autophosphorylation of EI, using PEP as a substrate, is followed by transfer of the phosphoryl group from EI to HPr. EIIA catalyzes the self-phosphoryl transfer from HPr after which the phosphoryl group is transferred to histidine or cysteine residues of EIIB. The sugar is transported through the membrane-bound EIIC and is phosphorylated by the appropriate sugar-specific EIIB.

Interactions and regulation (reference wiring, genes placed by orthology):
* Key: -> activation, -| inhibition, => induced expression, =| repressed expression, --- binding, -+- dissociation, ..> indirect effect, -/- lost interaction, ... state change.
* pfkB is linked to beta-D-Fructose 1,6-bisphosphate (relation type not given)
* N-Acetyl-D-glucosamine is linked to nagE (relation type not given)
* nagE is linked to N-Acetyl-D-glucosamine 6-phosphate (relation type not given)
* D-Galactosamine is linked to the complex of agaB + agaD + agaC (relation type not given)
* The complex of agaB + agaD + agaC is linked to D-Galactosamine 6-phosphate (relation type not given)

Genes:
* pfkB (OEI98_002824): 1-phosphofructokinase [K00882; EC 2.7.1.56]
* OEI98_002520: PTS sugar transporter subunit IIA [K02768; EC 2.7.1.202]
* nagE (OEI98_000512): N-acetylglucosamine PTS system EIICBA or EIICB component [K02804; EC 2.7.1.193]
* ptsP (OEI98_002515): phosphoenolpyruvate-protein phosphotransferase (PTS system enzyme I) [K08483; EC 2.7.3.9]
* agaB (OEI98_000216): galactosamine PTS system EIIB component [K10984; EC 2.7.1.-]
* agaC (OEI98_000217): galactosamine PTS system EIIC component [K10985]
* agaD (OEI98_000218): galactosamine PTS system EIID component [K10986]
